EMBL GEMs Rhizobium leguminosarum bv trifolii WSM2304: Murein Biosynthesis
Organism: Rhizobium leguminosarum bv trifolii WSM2304
12 reactions and 11 genes.
The model file names no subsystems; reactions are grouped by the subsystem or pathway that their identifiers have in BiGG, VMH, KEGG or MetaCyc, so a group may be only a fragment of its pathway.

1. N-Acetylneuraminate pyruvate-lyase, EC 2.5.1.56
   N-Acetyl-D-mannosamine + H2O + Phosphoenolpyruvate → N-Acetylneuraminate + Phosphate  (cytosol)
   Genes: WP_012556665.1

2. Murein D,D-carboxypeptidase (murein5p3p) (periplasm), EC 3.4.16.4
   H2O + Two linked disacharide pentapeptide and tripeptide murein units (uncrosslinked, middle of chain) → D-Alanine + Two linked disacharide tetrapeptide and tripeptide murein units (uncrosslinked, middle of chain)  (periplasm)
   Genes: WP_012556805.1 or WP_012557840.1 or WP_012559153.1 or WP_041671714.1

3. Murein polymerizing transglycosylase
   2 Undecaprenyl-diphospho-N-acetylmuramoyl-(N-acetylglucosamine)-L-ala-D-glu-meso-2,6-diaminopimeloyl-D-ala-D-ala [cytosol] → 2 H+ [cytosol] + 2 Undecaprenyl diphosphate [cytosol] + Two linked disacharide pentapeptide murein units (uncrosslinked, middle of chain) [periplasm]
   Genes: WP_003593354.1 or WP_012555365.1 or WP_012557355.1 or WP_012559504.1 or (WP_012555365.1 and WP_012556382.1)

4. Murein crosslinking transpeptidase 1A:(A2pm->D-ala) (periplasm)
   Two linked disacharide pentapeptide murein units (uncrosslinked, middle of chain) → D-Alanine + Two disacharide linked murein units, pentapeptide crosslinked tetrapeptide (A2pm->D-ala) (middle of chain)  (periplasm)

5. Murein D,D-carboxypeptidase (murein5px4p) (periplasm), EC 3.4.16.4
   H2O + Two disacharide linked murein units, pentapeptide crosslinked tetrapeptide (A2pm->D-ala) (middle of chain) → D-Alanine + Two disacharide linked murein units, tetrapeptide corsslinked tetrapeptide (A2pm->D-ala) (middle of chain)  (periplasm)
   Genes: WP_012556805.1 or WP_012557840.1 or WP_012559153.1 or WP_041671714.1

6. Murein crosslinking transpeptidase 1B:(A2pm->A2pm) (periplasm)
   Two linked disacharide pentapeptide murein units (uncrosslinked, middle of chain) → D-Alanyl-D-alanine + Two disacharide linked murein units, pentapeptide corsslinked tripeptide (A2pm->A2pm) (middle of chain)  (periplasm)

7. Murein L,D-carboxypeptidase (murein5px3p) (periplasm), EC 3.4.17.13
   H2O + Two disacharide linked murein units, pentapeptide corsslinked tripeptide (A2pm->A2pm) (middle of chain) → D-Alanyl-D-alanine + Two disacharide linked murein units, tripeptide crosslinked tripeptide (A2pm->A2pm) (middle of chain)  (periplasm)

8. Murein D,D-carboxypeptidase (murein5p5p) (periplasm), EC 3.4.16.4
   H2O + Two linked disacharide pentapeptide murein units (uncrosslinked, middle of chain) → D-Alanine + Two linked disacharide pentapeptide and tetrapeptide murein units (uncrosslinked, middle of chain)  (periplasm)
   Genes: WP_012556805.1 or WP_012557840.1 or WP_012559153.1 or WP_041671714.1

9. Murein D,D-carboxypeptidase (murein5p4p) (periplasm), EC 3.4.16.4
   H2O + Two linked disacharide pentapeptide and tetrapeptide murein units (uncrosslinked, middle of chain) → D-Alanine + Two linked disacharide tetrapeptide murein units (uncrosslinked, middle of chain)  (periplasm)
   Genes: WP_012556805.1 or WP_012557840.1 or WP_012559153.1 or WP_041671714.1

10. Murein polymerizing transglycosylase 2 (three linked units)
   Undecaprenyl-diphospho-N-acetylmuramoyl-(N-acetylglucosamine)-L-ala-D-glu-meso-2,6-diaminopimeloyl-D-ala-D-ala [cytosol] + Two linked disacharide pentapeptide murein units (uncrosslinked, middle of chain) [periplasm] → H+ [cytosol] + Undecaprenyl diphosphate [cytosol] + Three linked disacharide pentapeptide murein units (uncrosslinked, middle of chain) [periplasm]
   Genes: WP_012555365.1 or WP_037073415.1 or (WP_012555365.1 and WP_012556382.1)

11. Murein crosslinking transpeptidase 1A:(A2pm->D-ala) (periplasm)
   Three linked disacharide pentapeptide murein units (uncrosslinked, middle of chain) → 2 D-Alanine + Three disacharide linked murein units (pentapeptide crosslinked tetrapeptide (A2pm->D-ala) tetrapeptide corsslinked tetrapeptide (A2pm->D-ala)) (middle of chain)  (periplasm)

12. Murein D,D-carboxypeptidase (murein5px4px4p) (periplasm), EC 3.4.16.4
   H2O + Three disacharide linked murein units (pentapeptide crosslinked tetrapeptide (A2pm->D-ala) tetrapeptide corsslinked tetrapeptide (A2pm->D-ala)) (middle of chain) → D-Alanine + Three disacharide linked murein units (tetrapeptide crosslinked tetrapeptide (A2pm->D-ala) & tetrapeptide corsslinked tetrapeptide (A2pm->D-ala)) (middle of chain)  (periplasm)
   Genes: WP_012556805.1 or WP_012557840.1 or WP_012559153.1 or WP_041671714.1

Genes: WP_012556665.1, WP_012556805.1, WP_012557840.1, WP_012559153.1, WP_041671714.1, WP_003593354.1, WP_012555365.1, WP_012557355.1, WP_012559504.1, WP_012556382.1, WP_037073415.1